Organism: Mus musculus
Category: Metabolic
Propagated by homology from PW038760

## Description
A triglyceride (TG, triacylglycerol, TAG, or triacylglyceride) is an ester derived from glycerol and three fatty acids. Triglycerides are the main constituents of body fat in humans and other animals, as well as vegetable fat. They are also present in the blood to enable the bidirectional transference of adipose fat and blood glucose from the liver, and are a major component of human skin oils. (Wikipedia) De novo biosynthesis of triglycerides is also known as the phosphatidic acid pathway, and it is mainly associated with the liver and adipose tissue. All membrane-localized enzymes are coloured dark green in the image. First, dihydroxyacetone phosphate (or glycerone phosphate) from glycolysis is used by the cytosolic enzyme glycerol-3-phosphate dehydrogenase [NAD(+)] to synthesize sn-glycerol 3-phosphate. Second, the mitochondrial outer membrane enzyme glycerol-3-phosphate acyltransferase esterifies an acyl-group to the sn-1 position of sn-glycerol 3-phosphate to form 1-acyl-sn-glycerol 3-phosphate (lysophosphatidic acid or LPA). The next three steps are localized to the endoplasmic reticulum membrane. The enzyme 1-acyl-sn-glycerol-3-phosphate acyltransferase converts LPA into phosphatidic acid (1,2-diacyl-sn-glycerol 3-phosphate) by esterifying an acyl-group to the sn-2 position of the glycerol backbone. Next, magnesium-dependent phosphatidate phosphatase catalyzes the conversion of phosphatidic acid into diacylglycerol. Last, the enzyme diacylglycerol O-acyltransferase synthesizes triacylglycerol from diacylglycerol and a fatty acyl-CoA.

## Reactions among these elements
1. Dihydroxyacetone phosphate + NADH => Glycerol 3-phosphate + NAD; catalysed by Glycerol-3-phosphate dehydrogenase [NAD(+)], cytoplasmic (Gpd1)
2. Octanoyl-CoA + Glycerol 3-phosphate => Coenzyme A + LysoPA(8:0/0:0); catalysed by Glycerol-3-phosphate acyltransferase (Gpam)
3. LysoPA(8:0/0:0) + Isotetracosanoyl-CoA => Coenzyme A + PA(8:0/i-24:0); catalysed by 1-Acyl-sn-glycerol-3-phosphate acyltransferase (Agpat2)
4. PA(8:0/i-24:0) + Water => DG(8:0/i-24:0/0:0) + Phosphate; catalysed by Phosphatidate phosphatase (Lpin1)
5. DG(8:0/i-24:0/0:0) + Isohexadecanoyl-CoA => TG(8:0/i-24:0/i-16:0) + Coenzyme A; catalysed by Diacylglycerol O-acyltransferase

## Proteins
Glycerol-3-phosphate dehydrogenase [NAD(+)], cytoplasmic (Gpd1, P13707)

## Metabolites
Coenzyme A; DG(8:0/i-24:0/0:0); Dihydroxyacetone phosphate; Glycerol 3-phosphate; Hydrogen Ion; Isohexadecanoyl-CoA; Isotetracosanoyl-CoA; LysoPA(8:0/0:0); NAD; NADH; Octanoyl-CoA; PA(8:0/i-24:0); Phosphate; TG(8:0/i-24:0/i-16:0); Water

Pathway: De Novo Triacylglycerol Biosynthesis TG(8:0/i-24:0/i-16:0) (PW147816)